MGYG000314508.gff (ParkinsonLab/ChickenGIT_modeling): adenine and adenosine salvage I
Organism: an organism or community that the file does not name
3 reactions and 1 gene.
The model file names no subsystems; reactions are grouped by the subsystem or pathway that their identifiers have in BiGG, VMH, KEGG or MetaCyc, so a group may be only a fragment of its pathway.

1. Deoxyguanosine:orthophosphate ribosyltransferase (rxn01446_c0), EC 2.4.2.2, 2.4.2.4
   Phosphate + Deoxyguanosine <=> deoxyribose-1-phosphate + Guanine  (cytosol)
   Genes: MGYG000314508_31_13552_14802

2. deoxyuridine:orthophosphate 2-deoxy-D-ribosyltransferase (rxn01799_c0), EC 2.4.2.2, 2.4.2.4
   Phosphate + Deoxyuridine <=> Uracil + deoxyribose-1-phosphate  (cytosol)
   Genes: MGYG000314508_31_13552_14802

3. Deoxyinosine:orthophosphate ribosyltransferase (rxn01985_c0), EC 2.4.2.2, 2.4.2.4
   Phosphate + Deoxyinosine <=> deoxyribose-1-phosphate + HYXN  (cytosol)
   Genes: MGYG000314508_31_13552_14802